One subsystem of AGORA2 Bacillus atrophaeus 1013 1, a genome-scale metabolic model of Bacillus atrophaeus 1013 1, version 2.01: 36 reactions and 35 genes.

1. alcophosphamide:NAD+ oxidoreductase
   Aldophosphamide + H+ + NADH ⇌ Alcophosphamide + NAD+  (cytosol)
   Genes: WP_003327856.1 or WP_003327930.1 or WP_003326009.1 or BATR131_RS18185 or WP_003327219.1

2. benzene-1,4-dicarboxylate, NADH:oxygen oxidoreductase
   1,4-Benzenedicarboxylic acid + H+ + NADH + O2 → (3S,4R)-3,4-Dihydroxycyclohexa-1,5-diene-1,4-dicarboxylate + NAD+  (cytosol)
   Genes: WP_003326026.1

3. 4-Chlorobiphenyl Reductase
   4-Monochloro-biphenyl + H+ + NADPH + O2 → cis-2,3-Dihydro-2,3-dihydroxy-4-chlorobiphenyl + NADP+  (cytosol)
   Genes: ytvA [WP_003324980.1]

4. 2-carboxybenzaldehyde dehydrogenase
   H2O + NAD+ + o-Formylbenzoic acid ⇌ 2 H+ + NADH + Phthalate  (cytosol)
   Genes: BATR131_RS06255 or WP_003328886.1

5. Acetyl-CoA:chloramphenicol O3-acetyltransferase
   Acetyl-CoA + Chloramphenicol ⇌ Chloramphenicol 3-acetate + CoA  (cytosol)
   Genes: BATR131_RS16565

6. Cyanohydrin benzaldehyde-lyase
   Cyanohydrin ⇌ hydrogen cyanide + Ketone  (cytosol)
   Genes: WP_003325673.1

7. cis-3-Chloro-2-propene-1-ol:NAD+ oxidoreductase
   cis-3-Chloro-2-propene-1-ol + NAD+ ⇌ cis-3-Chloroallyl aldehyde + H+ + NADH  (cytosol)
   Genes: WP_003327930.1 or WP_003327856.1 or WP_003326009.1 or WP_003327219.1 or BATR131_RS18185

8. Cyromazine hydrolase
   Cyclopropylmelamine + H2O + H+ ⇌ N-Cyclopropylammeline + Ammonium  (cytosol)
   Genes: BATR131_RS08610

9. N-Cyclopropylammeline Hydrolase
   N-Cyclopropylammeline + H2O + H+ ⇌ N-Cyclopropylammelide + Ammonium  (cytosol)
   Genes: BATR131_RS08610

10. N-Cyclopropylammelide Hydrolase
   N-Cyclopropylammelide + H2O + H+ ⇌ Cyanuric acid + Cyclopropylamine  (cytosol)
   Genes: BATR131_RS08610

11. Malonyl-CoA:3,4-dichloroaniline N-malonyltransferase
   3,4-Dichloroaniline + Malonyl-CoA ⇌ N-(3,4-Dichlorophenyl)-malonamate + CoA  (cytosol)
   Genes: BATR131_RS16450

12. Dichloromethane chloride-lyase (chloride-hydrolysing)
   Dichloromethane + H2O ⇌ 2 Hydrochloric Acid + formaldehyde  (cytosol)
   Genes: BATR131_RS03635

13. formaldehyde:NAD+ oxidoreductase (mycothiol-formylating)
   formaldehyde + Mycothiol + NAD+ ⇌ H+ + NADH + S-Formylmycothiol  (cytosol)
   Genes: WP_003328886.1 or BATR131_RS06255

14. 2,3-dihydroxybenzenesulfonate 2,3-dioxygenase
   2,3-Dihydroxybenzenesulfonate + H2O + O2 → 2-Hydroxymuconate + 3 H+ + Sulfite  (cytosol)
   Genes: WP_004430549.1

15. 2-hydroxybiphenyl-2-sulfinate sulfohydrolase
   H2O + 2-(2-Hydroxyphenyl)benzenesulfinate ⇌ 2-Hydroxybiphenyl + H+ + Sulfite  (cytosol)
   Genes: BATR131_RS02140

16. 5,6-dihydro-5-fluorouracil amidohydrolase
   5,6-Dihydro-5-fluorouracil + H2O ⇌ alpha-Fluoro-beta-ureidopropionic acid + H+  (cytosol)
   Genes: BATR131_RS18890 or BATR131_RS15545 or BATR131_RS15730

17. 5-deoxy-5-fluorocytidine aminohydrolase
   5-Deoxy-5-fluorocytidine + H2O + H+ ⇌ 5-Deoxy-5-fluorouridine + Ammonium  (cytosol)
   Genes: BATR131_RS09235

18. N-Formimino-L-aspartate iminohydrolase
   H2O + N-Formimino-L-aspartate ⇌ N-Formyl-L-aspartate + Ammonium  (cytosol)
   Genes: BATR131_RS07560

19. ATP:5-fluorodeoxyuridine 5-phosphotransferase
   5-Fluorodeoxyuridine + ATP ⇌ 5-Fluorodeoxyuridine monophosphate + ADP  (cytosol)
   Genes: WP_003329009.1 or WP_003327644.1

20. 5-fluorouridine monophosphate:diphosphate phospho-alpha-D-ribosyl-transferase
   5-Fluorouracil + H+ + 5-Phospho-alpha-D-ribose 1-diphosphate ⇌ 5-Fluorouridine monophosphate + Diphosphate  (cytosol)
   Genes: WP_003326720.1 or BATR131_RS19105 or purF [WP_003328468.1]

21. 4-Hydroxybenzoylformate carboxy-lyase
   4-Hydroxybenzoylformate + H+ ⇌ 4-Hydroxybenzaldehyde (iJN746) + CO2  (cytosol)
   Genes: BATR131_RS11145

22. Trichloroethanol:NAD+ Oxidoreductase, EC 1.1.1.1
   Chloral Hydrate + H+ + NADH → Trichloroethanol + H2O + NAD+  (cytosol)
   Genes: WP_003327856.1 or WP_003327930.1 or WP_003326009.1 or BATR131_RS18185 or WP_003327219.1
   KEGG R07105

23. 4-Hydroxymethylsalicylaldehyde: NAD+ Oxidoreductase
   2-Hydroxy-4-hydroxymethyl-benzaldehyde + H2O + NAD+ ⇌ 4-Hydroxymethylsalicylate + 2 H+ + NADH  (cytosol)
   Genes: WP_003328886.1 or BATR131_RS06255

24. 1-Hydroxy-2-naphthaldehyde: NAD+ Oxidoreductase
   1-Hydroxy-2-naphthaldehyde + H2O + NAD+ ⇌ 1-Hydroxy-2-naphthoate + 2 H+ + NADH  (cytosol)
   Genes: BATR131_RS06255 or WP_003328886.1

25. 4-hydroxy-5-phenyltetrahydro-1,3-oxazin-2-one:NAD+ oxidoreductase
   4-Hydroxy-5-phenyltetrahydro-1,3-oxazin-2-one + NAD+ ⇌ 5-Phenyl-1,3-oxazinane-2,4-dione + H+ + NADH  (cytosol)
   Genes: WP_003326009.1 or WP_003327856.1 or WP_003327930.1 or BATR131_RS18185 or WP_003327219.1

26. ATP:5-methyldeoxycytidine-5-phosphate phosphotransferase
   ATP + Deoxy-5-methylcytidylate ⇌ 5-Methyldeoxycytidine diphosphate + ADP  (cytosol)
   Genes: pyrH [WP_003328912.1]

27. 3-Methylsalicylaldehyde: NAD+ Oxidoreductase
   H2O + 2-Hydroxy-3-methylbenzaldehyde + NAD+ ⇌ 3-Methylsalicylate + 2 H+ + NADH  (cytosol)
   Genes: WP_003328886.1 or BATR131_RS06255

28. 1-Naphthaldehyde: NAD+ Oxidoreductase
   1-Naphthaldehyde + H2O + NAD+ ⇌ alpha-Naphthoic acid + 2 H+ + NADH  (cytosol)
   Genes: WP_003328886.1 or BATR131_RS06255

29. 2-Naphthaldehyde: NAD+ Oxidoreductase
   2-Naphthaldehyde + H2O + NAD+ ⇌ beta-Naphthoic acid + 2 H+ + NADH  (cytosol)
   Genes: WP_003328886.1 or BATR131_RS06255

30. Penicillin hydrolase
   H2O + Penicillin ⇌ H+ + Penicilloic acid  (cytosol)
   Genes: BATR131_RS15730 or BATR131_RS15545 or BATR131_RS18890

31. Penicillin G Hydrolase
   H2O + Penicillin G → Benzylpenicilloic acid + H+  (cytosol)
   Genes: BATR131_RS15730 or BATR131_RS15545 or BATR131_RS18890

32. 2-phenyl-1,3-propanediol monocarbamate:NAD+ oxidoreductase
   2-Phenyl-1,3-propanediol monocarbamate + NAD+ ⇌ 3-Carbamoyl-2-phenylpropionaldehyde + H+ + NADH  (cytosol)
   Genes: WP_003326009.1 or WP_003327930.1 or WP_003327856.1 or WP_003327219.1 or BATR131_RS18185

33. ATP:streptomycin 6-phosphotransferase
   ATP + Streptomycin ⇌ ADP + Streptomycin 6-phosphate  (cytosol)
   Genes: BATR131_RS09975 or BATR131_RS10860 or WP_013390586.1 or BATR131_RS10855

34. trans-3-Chloro-2-propene-1-ol:NAD+ oxidoreductase
   NAD+ + trans-3-Chloro-2-propene-1-ol ⇌ H+ + NADH + trans-3-Chloroallyl aldehyde  (cytosol)
   Genes: WP_003326009.1 or WP_003327856.1 or WP_003327930.1 or BATR131_RS18185 or WP_003327219.1

35. 6-thioinosine 5-monophosphate:NAD+ oxidoreductase
   6-Thioinosine 5-monophosphate + H2O + NAD+ ⇌ 6-Thioxanthine 5-monophosphate + H+ + NADH  (cytosol)
   Genes: guaB [WP_010788758.1]

36. ATP:viomycin O-phosphotransferase
   ATP + Viomycin ⇌ ADP + H+ + O-Phosphoviomycin  (cytosol)
   Genes: BATR131_RS08750 or AAHT65_RS10620 [WP_003328434.1]

Genes: WP_003327856.1, WP_003327930.1, WP_003326009.1, BATR131_RS18185, WP_003327219.1, WP_003326026.1, ytvA, BATR131_RS06255, WP_003328886.1, BATR131_RS16565, WP_003325673.1, BATR131_RS08610, BATR131_RS16450, BATR131_RS03635, WP_004430549.1, BATR131_RS18890, BATR131_RS15545, BATR131_RS15730, BATR131_RS09235, BATR131_RS07560, WP_003329009.1, WP_003327644.1, WP_003326720.1, BATR131_RS19105, purF, BATR131_RS02140, BATR131_RS11145, pyrH, BATR131_RS09975, BATR131_RS10860, WP_013390586.1, BATR131_RS10855, guaB, BATR131_RS08750, AAHT65_RS10620

Subsystem: Xenobiotics metabolism